Glycosphingolipid biosynthesis-lacto and neolacto series in Homo sapiens
Subsystem of Generic genome-scale metabolic model of Homo sapiens (lalith747/se23ucab012-imat-metabolic-pipeline), a genome-scale metabolic model of Homo sapiens. It holds 51 reactions and 27 genes.

- LacCer pool + UDP-N-acetylglucosamine -> H+ + lc3Cer + UDP in the cytosol. UDP-GlcNAc:betaGal beta-1,3-N-acetylglucosaminyltransferase (LacCer pool) (EC 2.4.1.206), encoded by B3GNT5.
- lc3Cer + UDP-galactose -> H+ + lc4Cer + UDP in the cytosol. N-acetyl-beta-D-glucosaminide beta-(1,3)-galactosyltransferase (lc3Cer) (EC 2.4.1.86), encoded by B3GALT2 or B3GALT1 or B3GALT5.
- CMP-N-acetylneuraminate + lc4Cer -> 3-isoLM1 + CMP in the cytosol. N-acetyllactosaminide alpha-2,3-sialyltransferase (CMP-N-acetylneuraminate) (EC 2.4.3.6), encoded by ST3GAL4 or ST3GAL3.
- 3-isoLM1 + GDP-L-fucose -> fuc-3-isoLM1 + GDP + H+ in the cytosol. 3-galactosyl-N-acetylglucosaminide 4-alpha-L-fucosyltransferase (3-isoLM1) (EC 2.4.1.65), encoded by FUT5 or FUT6 or FUT3.
- GDP-L-fucose + lc4Cer -> fuc-Lc4Cer + GDP + H+ in the cytosol. 3-galactosyl-N-acetylglucosaminide 4-alpha-L-fucosyltransferase (GDP-L-fucose) (EC 2.4.1.65), encoded by FUT5 or FUT6 or FUT3.
- GDP-L-fucose + lc4Cer -> GDP + H+ + IV2Fuc-Lc4Cer in the cytosol. type 1 galactoside alpha-(1,2)-fucosyltransferase (GDP-L-fucose) (EC 2.4.1.69), encoded by FUT1 or FUT2.
- IV2Fuc-Lc4Cer + UDP-N-acetyl-D-galactosamine -> H+ + type I A glycolipid + UDP in the cytosol. IV2Fuc-Lc4Cer to G00042 conversion (EC 2.4.1.40), encoded by ABO.
- GDP-L-fucose + type I A glycolipid -> fucacgalfucgalacglcgalgluside heparan sulfate + GDP + H+ in the cytosol. 3-galactosyl-N-acetylglucosaminide 4-alpha-L-fucosyltransferase (GDP-L-fucose) (EC 2.4.1.65), encoded by FUT5 or FUT6 or FUT3.
- IV2Fuc-Lc4Cer + UDP-galactose -> H+ + type I B glycolipid + UDP in the cytosol. fucosylgalactoside 3-alpha-galactosyltransferase (IV2Fuc-Lc4Cer) (EC 2.4.1.37), encoded by ABO.
- G00040 + GDP + H+ <-> GDP-L-fucose + type I B glycolipid in the cytosol. 3-galactosyl-N-acetylglucosaminide 4-alpha-L-fucosyltransferase (G00040) (EC 2.4.1.65), encoded by FUT5 or FUT3.
- G00038 + GDP-L-fucose -> GDP + H+ + type I B glycolipid in the cytosol. Galactoside alpha-1,2-L-fucosyltransferase (EC 2.4.1.69), encoded by FUT1 or FUT2.
- GDP-L-fucose + IV2Fuc-Lc4Cer -> GDP + H+ + IV2Fuc,III4Fuc-Lc4Cer in the cytosol. 3-galactosyl-N-acetylglucosaminide 4-alpha-L-fucosyltransferase (GDP-L-fucose) (EC 2.4.1.65), encoded by FUT5 or FUT6 or FUT3.
- GDP-L-fucose + sialyl-3-paragloboside -> GDP + H+ + IV3NeuAc,III3Fuc-nLc4Cer in the cytosol. 4-galactosyl-N-acetylglucosaminide 3-alpha-L-fucosyltransferase (GDP-L-fucose) (EC 2.4.1.152, 2.4.1.-), encoded by FUT9 or FUT7 or FUT4.
- GDP-L-fucose + nLc5Cer(G00051) -> GDP + H+ + type II B antigen in the cytosol. type 1 galactoside alpha-(1,2)-fucosyltransferase (GDP-L-fucose) (EC 2.4.1.69), encoded by FUT1 or FUT2.
- GDP-L-fucose + IV2Fuc-nLc4Cer -> GDP + H+ + III3,IV2Fuc-nLc4Cer in the cytosol. 4-galactosyl-N-acetylglucosaminide 3-alpha-L-fucosyltransferase (GDP-L-fucose) (EC 2.4.1.152, 2.4.1.-), encoded by FUT9 or FUT7 or FUT4.
- GDP-L-fucose + paragloboside -> GDP + H+ + IV2Fuc-nLc4Cer in the cytosol. type 1 galactoside alpha-(1,2)-fucosyltransferase (GDP-L-fucose) (EC 2.4.1.69), encoded by FUT1 or FUT2.
- IV2Fuc-nLc4Cer + UDP-galactose -> H+ + type II B antigen + UDP in the cytosol. fucosylgalactoside 3-alpha-galactosyltransferase (IV2Fuc-nLc4Cer) (EC 2.4.1.37), encoded by ABO.
- IV2Fuc-nLc4Cer + UDP-N-acetyl-D-galactosamine -> H+ + type II A antigen + UDP in the cytosol. IV2Fuc-nLc4Cer to type II A antigen conversion (EC 2.4.1.40), encoded by ABO.
- type II A antigen + UDP-galactose -> G00057 + H+ + UDP in the cytosol. type II A antigen to G00057 conversion (EC 2.4.1.-), no gene assigned.
- G00057 + GDP-L-fucose -> GDP + H+ + type III H glycolipid in the cytosol. type 1 galactoside alpha-(1,2)-fucosyltransferase (G00057) (EC 2.4.1.69), encoded by FUT1 or FUT2.
- type III H glycolipid + UDP-N-acetyl-D-galactosamine -> H+ + type III A glycolipid + UDP in the cytosol. G00058 to G00059 conversion (EC 2.4.1.40), encoded by ABO.
- GDP-L-fucose + paragloboside -> GDP + H+ + III3Fuc-nLc4Cer in the cytosol. 4-galactosyl-N-acetylglucosaminide 3-alpha-L-fucosyltransferase (GDP-L-fucose) (EC 2.4.1.152, 2.4.1.65, 2.4.1.-), encoded by FUT5 or FUT6 or FUT3 or FUT9 or FUT4.
- GDP-L-fucose + nLc8Cer -> G00084 + GDP + H+ in the cytosol. 4-galactosyl-N-acetylglucosaminide 3-alpha-L-fucosyltransferase (GDP-L-fucose) (EC 2.4.1.152, 2.4.1.65, 2.4.1.-), encoded by FUT5 or FUT6 or FUT3 or FUT9 or FUT4.
- G00084 + GDP-L-fucose -> G00085 + GDP + H+ in the cytosol. 4-galactosyl-N-acetylglucosaminide 3-alpha-L-fucosyltransferase (G00084) (EC 2.4.1.152, 2.4.1.65, 2.4.1.-), encoded by FUT5 or FUT6 or FUT3 or FUT9 or FUT4.
- G00085 + GDP-L-fucose -> G00086 + GDP + H+ in the cytosol. 4-galactosyl-N-acetylglucosaminide 3-alpha-L-fucosyltransferase (G00085) (EC 2.4.1.152, 2.4.1.65, 2.4.1.-), encoded by FUT5 or FUT6 or FUT3 or FUT9 or FUT4.
- GDP-L-fucose + nLc6Cer -> GDP + H+ + V3Fuc-nLc6Cer in the cytosol. 4-galactosyl-N-acetylglucosaminide 3-alpha-L-fucosyltransferase (GDP-L-fucose) (EC 2.4.1.152, 2.4.1.65, 2.4.1.-), encoded by FUT5 or FUT6 or FUT3 or FUT9 or FUT4.
- GDP-L-fucose + V3Fuc-nLc6Cer -> GDP + H+ + V3Fuc,III3Fuc-nLc6Cer in the cytosol. 4-galactosyl-N-acetylglucosaminide 3-alpha-L-fucosyltransferase (GDP-L-fucose) (EC 2.4.1.152, 2.4.1.65, 2.4.1.-), encoded by FUT5 or FUT6 or FUT3 or FUT9 or FUT4.
- GDP-L-fucose + nLc6Cer -> GDP + H+ + VI2Fuc-nLc6 in the cytosol. type 1 galactoside alpha-(1,2)-fucosyltransferase (GDP-L-fucose) (EC 2.4.1.69), encoded by FUT1 or FUT2.
- GDP-L-fucose + VI2Fuc-nLc6 -> G00081 + GDP + H+ in the cytosol. 4-galactosyl-N-acetylglucosaminide 3-alpha-L-fucosyltransferase (GDP-L-fucose) (EC 2.4.1.152, 2.4.1.65, 2.4.1.-), encoded by FUT5 or FUT6 or FUT3 or FUT9 or FUT4.
- G00081 + GDP-L-fucose -> G00082 + GDP + H+ in the cytosol. 4-galactosyl-N-acetylglucosaminide 3-alpha-L-fucosyltransferase (G00081) (EC 2.4.1.152, 2.4.1.65, 2.4.1.-), encoded by FUT5 or FUT6 or FUT3 or FUT9 or FUT4.
- UDP-galactose + VI2Fuc-nLc6 -> G00083 + H+ + UDP in the cytosol. fucosylgalactoside 3-alpha-galactosyltransferase (UDP-galactose) (EC 2.4.1.37), encoded by ABO.
- UDP-N-acetyl-D-galactosamine + VI2Fuc-nLc6 -> G00072 + H+ + UDP in the cytosol. UDP-N-acetyl-D-galactosamine to G00072 conversion (EC 2.4.1.40), encoded by ABO.
- G00072 + UDP-galactose -> G00073 + H+ + UDP in the cytosol. G00072 to G00073 conversion (EC 2.4.1.-), no gene assigned.
- G00073 + GDP-L-fucose -> G00074 + GDP + H+ in the cytosol. type 1 galactoside alpha-(1,2)-fucosyltransferase (G00073) (EC 2.4.1.69), encoded by FUT1 or FUT2.
- G00074 + UDP-N-acetyl-D-galactosamine -> H+ + type IIIAb + UDP in the cytosol. G00074 to type IIIAb conversion (EC 2.4.1.40), encoded by ABO.
- GDP-L-fucose + iso-nLc8Cer -> GDP + H+ + monofucosyllactoisooctaosylceramide in the cytosol. type 1 galactoside alpha-(1,2)-fucosyltransferase (GDP-L-fucose) (EC 2.4.1.69), encoded by FUT1 or FUT2.
- GDP-L-fucose + monofucosyllactoisooctaosylceramide -> G00079 + GDP + H+ in the cytosol. type 1 galactoside alpha-(1,2)-fucosyltransferase (GDP-L-fucose) (EC 2.4.1.69), encoded by FUT1 or FUT2.
- GDP-L-fucose + nLc6Cer -> GDP + H+ + III3Fuc-nLc6Cer in the cytosol. 4-galactosyl-N-acetylglucosaminide 3-alpha-L-fucosyltransferase (GDP-L-fucose) (EC 2.4.1.152, 2.4.1.65, 2.4.1.-), encoded by FUT5 or FUT6 or FUT3 or FUT9 or FUT4.
- lc4Cer + UDP-galactose -> G00038 + H+ + UDP in the cytosol. N-acetyllactosaminide 3-alpha-galactosyltransferase (lc4Cer) (EC 2.4.1.87), encoded by GBGT1.
- lc3Cer + UDP-galactose -> H+ + paragloboside + UDP in the cytosol. beta-1,4-galactosyltransferase (lc3Cer) (EC 2.4.1.-), encoded by B4GALT1 or B4GALT2 or B4GALT4 or B4GALT3.
- CMP-N-acetylneuraminate + paragloboside -> CMP + H+ + sialyl-3-paragloboside in the cytosol. ST3 beta-galactoside alpha-2,3-sialyltransferase (CMP-N-acetylneuraminate) (EC 2.4.3.6), encoded by ST3GAL6.
- CMP-N-acetylneuraminate + sialyl-3-paragloboside -> 3,8-LD1 + CMP + H+ in the cytosol. ST8 alpha-N-acetyl-neuraminide alpha-2,8-sialyltransferase (CMP-N-acetylneuraminate) (EC 2.4.3.8), encoded by ST8SIA1.
- paragloboside + UDP-galactose -> H+ + nLc5Cer(G00051) + UDP in the cytosol. N-acetyllactosaminide 3-alpha-galactosyltransferase (paragloboside) (EC 2.4.1.87), encoded by GBGT1.
- paragloboside + UDP-N-acetylglucosamine -> H+ + nLc5Cer + UDP in the cytosol. N-acetyllactosaminide beta-1,3-N-acetylglucosaminyltransferase (paragloboside) (EC 2.4.1.149, 2.4.1.-), encoded by B3GNT2 or B3GNT4 or B3GNT3.
- nLc5Cer + UDP-galactose -> H+ + nLc6Cer + UDP in the cytosol. beta-1,4-galactosyltransferase (nLc5Cer) (EC 2.4.1.-), encoded by B4GALT1 or B4GALT2 or B4GALT4 or B4GALT3.
- nLc6Cer + UDP-N-acetylglucosamine -> H+ + nLc7Cer + UDP in the cytosol. N-acetyllactosaminide beta-1,3-N-acetylglucosaminyltransferase (nLc6Cer) (EC 2.4.1.149, 2.4.1.-), encoded by B3GNT2 or B4GAT1 or B3GNT4 or B3GNT3.
- nLc7Cer + UDP-galactose -> H+ + nLc8Cer + UDP in the cytosol. UDP-GlcNAc:betaGal beta-1,3-N-acetylglucosaminyltransferase (nLc7Cer) (EC 2.4.1.-), encoded by B3GNT3.
- nLc6Cer + UDP-N-acetylglucosamine -> G00077 + H+ + UDP in the cytosol. glucosaminyl (N-acetyl) transferase 2 (I blood group) (nLc6Cer) (EC 2.4.1.150), encoded by GCNT2.
- G00077 + UDP-galactose -> H+ + iso-nLc8Cer + UDP in the cytosol. G00077 to iso-nLc8Cer conversion (EC 2.4.1.-), no gene assigned.
- CMP-N-acetylneuraminate + nLc6Cer -> CMP + H+ + VI3NeuAc-nLc6Cer in the cytosol. ST3 beta-galactoside alpha-2,3-sialyltransferase (CMP-N-acetylneuraminate) (EC 2.4.3.6), encoded by ST3GAL6.
- sphingosine + UDP-galactose <-> H+ + psychosine + UDP in the cytosol. UDP-alpha-D-galactose:sphingosine 1-beta-galactosyltransferase (EC 2.4.1.23), no gene assigned.